output (mishakula-group/BioEMMA_article): pyrimidine deoxyribonucleotides de novo biosynthesis IV
Organism: an organism or community that the file does not name
36 reactions and 23 genes.

1. ATP phosphohydrolase (protein-secreting), EC 7.1.2.2, 3.6.3.14
   H2O + ATP -> Phosphate + H+ + ADP  (cytosol)
   Genes: (GJPNBCKF_00052 and GJPNBCKF_02045 and GJPNBCKF_02047) or GJPNBCKF_00548 or GJPNBCKF_00638 or GJPNBCKF_01138 or GJPNBCKF_01402 or GJPNBCKF_01722 or GJPNBCKF_02054 or GJPNBCKF_02519 or GJPNBCKF_02951 or GJPNBCKF_03957 or GJPNBCKF_04008 or GJPNBCKF_04349

2. ATP:2'-deoxy-5-hydroxymethylcytidine-5'-diphosphate phosphotransferase, EC 2.7.4.6
   ATP + 2'-Deoxy-5-hydroxymethylcytidine-5'-diphosphate <-> ADP + 2'-Deoxy-5-hydroxymethylcytidine-5'-triphosphate  (cytosol)
   Genes: GJPNBCKF_01237

3. ATP:UDP phosphotransferase, EC 2.7.4.6
   ATP + UDP <-> ADP + UTP  (cytosol)
   Genes: GJPNBCKF_01237

4. UTP phosphohydrolase, EC 3.6.1.15
   H2O + UTP -> Phosphate + H+ + UDP  (cytosol)

5. ATP:GDP phosphotransferase, EC 2.7.4.6
   ATP + GDP <-> ADP + GTP  (cytosol)
   Genes: GJPNBCKF_01237

6. GTP phosphohydrolase (vesicle-releasing), EC 3.6.1.15
   H2O + GTP -> Phosphate + H+ + GDP  (cytosol)

7. Thiamin diphosphate phosphohydrolase, EC 3.6.1.15
   H2O + TPP -> Phosphate + 2 H+ + Thiamine phosphate  (cytosol)

8. nucleoside-triphosphatase (XTP), EC 3.6.1.15
   H2O + XTP -> Phosphate + H+ + XDP  (cytosol)

9. ATP:nucleoside-diphosphate phosphotransferase, EC 2.7.4.6
   ATP + NDP <-> ADP + NTP  (cytosol)
   Genes: GJPNBCKF_01237

10. NTP phosphohydrolase, EC 3.6.1.15
   H2O + NTP -> Phosphate + H+ + NDP  (cytosol)

11. CTP phosphohydrolase, EC 3.6.1.15
   H2O + CTP -> Phosphate + H+ + CDP  (cytosol)

12. ATP:CDP phosphotransferase, EC 2.7.4.6
   ATP + CDP <-> ADP + CTP  (cytosol)
   Genes: GJPNBCKF_01237

13. 2'-Deoxycytidine diphosphate:oxidized-thioredoxin 2'-oxidoreductase, EC 1.17.4.1
   CDP + trdrd -> H2O + dCDP + trdox  (cytosol)
   Genes: (GJPNBCKF_00729 or GJPNBCKF_00957) and (GJPNBCKF_00730 or GJPNBCKF_00958) and GJPNBCKF_04287

14. ATP:dCDP phosphotransferase, EC 2.7.4.6
   ATP + dCDP <-> ADP + dCTP  (cytosol)
   Genes: GJPNBCKF_01237

15. dCTP aminohydrolase (dUMP-forming), EC 3.5.4.30
   2 H2O + dCTP -> PPi + H+ + NH3 + dUMP  (cytosol)

16. ATP:dUMP phosphotransferase, EC 2.7.4.12, 2.7.4.13, 2.7.4.9
   H+ + ATP + dUMP <-> ADP + dUDP  (cytosol)
   Genes: GJPNBCKF_01374

17. ATP:dUDP phosphotransferase, EC 2.7.4.6
   ATP + dUDP <-> ADP + dUTP  (cytosol)
   Genes: GJPNBCKF_01237

18. dUTP nucleotidohydrolase, EC 3.6.1.15
   H2O + dUTP -> Phosphate + H+ + dUDP  (cytosol)

19. 5,10-Methylenetetrahydrofolate:dUMP C-methyltransferase, EC 2.1.1.45
   5-10-Methylenetetrahydrofolate + dUMP -> Dihydrofolate + dTMP  (cytosol)
   Genes: GJPNBCKF_00880

20. ATP:dTMP phosphotransferase, EC 2.7.4.12, 2.7.4.13, 2.7.4.9
   H+ + ATP + dTMP <-> ADP + dTDP  (cytosol)
   Genes: GJPNBCKF_01374 or GJPNBCKF_02133

21. ATP:dTDP phosphotransferase, EC 2.7.4.6
   ATP + dTDP <-> ADP + TTP  (cytosol)
   Genes: GJPNBCKF_01237

22. NUCLEOSIDE-TRIPHOSPHATASE-RXN, EC 3.6.1.15
   H2O + TTP -> Phosphate + H+ + dTDP  (cytosol)

23. TMDSf, EC 2.1.1.45
   5-10-Methylenetetrahydrofolate + dUMP + FMNH2 <-> H+ + FMN + Tetrahydrofolate + dTMP  (cytosol)
   Genes: GJPNBCKF_00880

24. nucleoside triphosphate phosphohydrolase, EC 3.6.1.15
   H2O + dCTP -> Phosphate + H+ + dCDP  (cytosol)

25. 2'-Deoxyribonucleoside diphosphate:oxidized-thioredoxin 2'-oxidoreductase, EC 1.17.4.1
   H2O + trdox + 2'-Deoxyribonucleoside diphosphate <-> trdrd + Ribonucleoside diphosphate  (cytosol)
   Genes: (GJPNBCKF_00729 or GJPNBCKF_00957) and (GJPNBCKF_00730 or GJPNBCKF_00958) and GJPNBCKF_04287

26. 2'-Deoxyadenosine 5'-diphosphate:oxidized-thioredoxin 2'-oxidoreductase, EC 1.17.4.1
   ADP + trdrd -> H2O + dADP + trdox  (cytosol)
   Genes: (GJPNBCKF_00729 or GJPNBCKF_00957) and (GJPNBCKF_00730 or GJPNBCKF_00958) and GJPNBCKF_04287

27. ATP:dADP phosphotransferase, EC 2.7.4.6
   ATP + dADP <-> ADP + dATP  (cytosol)
   Genes: GJPNBCKF_01237

28. nucleoside triphosphate phosphohydrolase, EC 3.6.1.15
   H2O + dATP -> Phosphate + H+ + dADP  (cytosol)

29. 2'-Deoxyguanosine 5'-diphosphate:oxidized-thioredoxin 2'-oxidoreductase, EC 1.17.4.1
   GDP + trdrd -> H2O + dGDP + trdox  (cytosol)
   Genes: (GJPNBCKF_00729 or GJPNBCKF_00957) and (GJPNBCKF_00730 or GJPNBCKF_00958) and GJPNBCKF_04287

30. ATP:dGDP phosphotransferase, EC 2.7.4.6
   ATP + dGDP <-> ADP + dGTP  (cytosol)
   Genes: GJPNBCKF_01237

31. nucleoside triphosphate phosphohydrolase, EC 3.6.1.15
   H2O + dGTP -> Phosphate + H+ + dGDP  (cytosol)

32. 2'-Deoxyuridine 5'-diphosphate:oxidized-thioredoxin 2'-oxidoreductase, EC 1.17.4.1
   UDP + trdrd -> H2O + dUDP + trdox  (cytosol)
   Genes: (GJPNBCKF_00729 or GJPNBCKF_00957) and (GJPNBCKF_00730 or GJPNBCKF_00958) and GJPNBCKF_04287

33. ITP phosphohydrolase, EC 3.6.1.15
   H2O + ITP -> Phosphate + H+ + IDP  (cytosol)

34. ATP:IDP phosphotransferase, EC 2.7.4.6
   ATP + IDP <-> ADP + ITP  (cytosol)
   Genes: GJPNBCKF_01237

35. ATP:dIDP phosphotransferase, EC 2.7.4.6
   ATP + dIDP <-> ADP + dITP  (cytosol)
   Genes: GJPNBCKF_01237

36. nucleoside-triphosphatase (dITP), EC 3.6.1.15
   H2O + dITP -> Phosphate + H+ + dIDP  (cytosol)

Genes: GJPNBCKF_00052, GJPNBCKF_02045, GJPNBCKF_02047, GJPNBCKF_00548, GJPNBCKF_00638, GJPNBCKF_01138, GJPNBCKF_01402, GJPNBCKF_01722, GJPNBCKF_02054, GJPNBCKF_02519, GJPNBCKF_02951, GJPNBCKF_03957, GJPNBCKF_04008, GJPNBCKF_04349, GJPNBCKF_01237, GJPNBCKF_01374, GJPNBCKF_02133, GJPNBCKF_00880, GJPNBCKF_00729, GJPNBCKF_00957, GJPNBCKF_00730, GJPNBCKF_00958, GJPNBCKF_04287